A KEGG organism pathway
Organism: Nipponia nippon (crested ibis) (Eukaryotes > Animals > Birds > other Neoaves)
Genes are placed on KEGG's reference pathway by orthology. The organism may not use every step.

[Reaction sequence 1]
1) ADP => dADP. dADP + Thioredoxin disulfide + H2O <=> Thioredoxin + ADP (R02017, EC 1.17.4.1). Catalysed by ribonucleoside-diphosphate reductase subunit M1: RRM1 (104014845); ribonucleoside-diphosphate reductase subunit M2: RRM2 (104013008), RRM2B (104016445).
2) dADP <=> dATP. ATP + dADP <=> ADP + dATP (R01137, EC 2.7.4.6). Catalysed by nucleoside-diphosphate kinase: NME3 (104011385), NME7 (104014149), 104020694, 104020695; adenylate/nucleoside-diphosphate kinase: AK9 (104011154).
3) New starting compound: GDP => dGDP. dGDP + Thioredoxin disulfide + H2O <=> GDP + Thioredoxin (R02019, EC 1.17.4.1). Catalysed by ribonucleoside-diphosphate reductase subunit M1: RRM1; ribonucleoside-diphosphate reductase subunit M2: RRM2, RRM2B.
4) dGDP <=> dGTP. ATP + dGDP <=> ADP + dGTP (R01857, EC 2.7.4.6). Catalysed by nucleoside-diphosphate kinase: NME3, NME7, 104020694, 104020695; adenylate/nucleoside-diphosphate kinase: AK9.
5) New starting compound: CDP => dCDP. dCDP + Thioredoxin disulfide + H2O <=> Thioredoxin + CDP (R02024, EC 1.17.4.1). Catalysed by ribonucleoside-diphosphate reductase subunit M1: RRM1; ribonucleoside-diphosphate reductase subunit M2: RRM2, RRM2B.
6) dCDP <=> dCTP. ATP + dCDP <=> ADP + dCTP (R02326, EC 2.7.4.6). Catalysed by nucleoside-diphosphate kinase: NME3, NME7, 104020694, 104020695; adenylate/nucleoside-diphosphate kinase: AK9.
7) New starting compound: UDP <=> dUDP. dUDP + Thioredoxin disulfide + H2O <=> Thioredoxin + UDP (R02018, EC 1.17.4.1). Catalysed by ribonucleoside-diphosphate reductase subunit M1: RRM1; ribonucleoside-diphosphate reductase subunit M2: RRM2, RRM2B.
8) dUDP <=> dUTP. ATP + dUDP <=> ADP + dUTP (R02331, EC 2.7.4.6). Catalysed by nucleoside-diphosphate kinase: NME3, NME7, 104020694, 104020695; adenylate/nucleoside-diphosphate kinase: AK9.

[Reaction sequence 2]
1) AMP => IMP. AMP + H2O <=> IMP + Ammonia (R00181, EC 3.5.4.6). Catalysed by AMP deaminase: AMPD3 (104009454), AMPD2 (104009730), AMPD1 (104010331).
2) IMP => Inosine. IMP + H2O <=> Inosine + Orthophosphate (R01126, EC 3.1.3.5). Catalysed by 5'-nucleotidase: 104010360, NT5C1B (104011905), NT5M (104015234), NT5C1A (104017864), NT5C (104020716), NT5C2 (104022309); 5'-nucleotidase: NT5E (104022015).
3) From the substrate of step 1: AMP => Adenosine. AMP + H2O <=> Adenosine + Orthophosphate (R00183, EC 3.1.3.5). Catalysed by 5'-nucleotidase: 104010360, NT5C1B, NT5M, NT5C1A, NT5C, NT5C2; 5'-nucleotidase: NT5E.
4) Adenosine => Inosine. Adenosine + H2O <=> Inosine + Ammonia (R01560, EC 3.5.4.4). Catalysed by adenosine deaminase: ADA (104019992); purine-nucleoside/S-methyl-5'-thioadenosine phosphorylase / adenosine deaminase: LACC1 (104010916); adenosine deaminase CECR1: ADA2 (104020207).
5) Inosine <=> Hypoxanthine. Inosine + Orthophosphate <=> Hypoxanthine + alpha-D-Ribose 1-phosphate (R01863, EC 2.4.2.1). Catalysed by purine-nucleoside phosphorylase: PNP (104017492); purine-nucleoside/S-methyl-5'-thioadenosine phosphorylase / adenosine deaminase: LACC1.
6) Hypoxanthine => Xanthine. Hypoxanthine + NAD+ + H2O <=> Xanthine + NADH + H+ (R01768, EC 1.17.1.4). Catalysed by xanthine dehydrogenase/oxidase: XDH (104019267). Alternatively: Hypoxanthine + Oxygen + H2O <=> Xanthine + Hydrogen peroxide (R01769, EC 1.17.3.2). Catalysed by xanthine dehydrogenase/oxidase: XDH.
7) Xanthine => Urate. Xanthine + NAD+ + H2O <=> Urate + NADH + H+ (R02103, EC 1.17.1.4). Catalysed by xanthine dehydrogenase/oxidase: XDH. Alternatively: Xanthine + H2O + Oxygen <=> Urate + Hydrogen peroxide (R02107, EC 1.17.3.2). Catalysed by xanthine dehydrogenase/oxidase: XDH.

[Reaction sequence 3]
1) UDP <=> dUDP. Reaction R02018 (RRM1, RRM2, RRM2B), as in step 7 of reaction sequence 1.
2) dUDP <=> dUTP. Reaction R02331 (NME3, NME7, 104020694, 104020695, AK9), as in step 8 of reaction sequence 1.
3) dUTP => dUMP. dUTP + H2O <=> dUMP + Diphosphate (R02100, EC 3.6.1.23). Catalysed by dUTP diphosphatase: DUT (104017132).
4) dUMP => dTMP. dUMP + 5,10-Methylenetetrahydrofolate <=> Dihydrofolate + dTMP (R02101, EC 2.1.1.45). Catalysed by thymidylate synthase: TYMS (104018145).
5) dTMP => dTDP. ATP + dTMP <=> ADP + dTDP (R02094, EC 2.7.4.9). Catalysed by dTMP kinase: DTYMK (104010644).
6) dTDP <=> dTTP. ATP + dTDP <=> ADP + dTTP (R02093, EC 2.7.4.6). Catalysed by nucleoside-diphosphate kinase: NME3, NME7, 104020694, 104020695; adenylate/nucleoside-diphosphate kinase: AK9.

[Reaction sequence 4]
1) IMP => N6-(1,2-Dicarboxyethyl)-AMP. GTP + IMP + L-Aspartate <=> GDP + Orthophosphate + N6-(1,2-Dicarboxyethyl)-AMP (R01135, EC 6.3.4.4). Catalysed by adenylosuccinate synthase: ADSS2 (104011512), ADSS1 (104014533).
2) N6-(1,2-Dicarboxyethyl)-AMP => AMP. N6-(1,2-Dicarboxyethyl)-AMP <=> Fumarate + AMP (R01083, EC 4.3.2.2). Catalysed by adenylosuccinate lyase: ADSL (104021629).
3) AMP <=> ADP. ATP + AMP <=> 2 ADP (R00127, EC 2.7.4.3). Catalysed by adenylate kinase: AK4 (104009329), AK7 (104014830), AK5 (104015447), AK2 (104017754), AK1 (104023134), AK8 (104023278); adenylate kinase: AK6 (104022995); adenylate/nucleoside-diphosphate kinase: AK9. Alternatively: Nucleoside triphosphate + AMP <=> NDP + ADP (R00333, EC 2.7.4.10). Catalysed by nucleoside-triphosphate--adenylate kinase: AK3 (104011731).
4) ADP <=> ATP. ATP + NDP <=> ADP + Nucleoside triphosphate (R00331, EC 2.7.4.6). Catalysed by nucleoside-diphosphate kinase: NME3, NME7, 104020694, 104020695; adenylate/nucleoside-diphosphate kinase: AK9.

[Reaction sequence 5]
1) IMP => Xanthosine 5'-phosphate. IMP + NAD+ + H2O <=> Xanthosine 5'-phosphate + NADH + H+ (R01130, EC 1.1.1.205). Catalysed by IMP dehydrogenase: IMPDH2 (104016982).
2) Xanthosine 5'-phosphate => GMP. ATP + Xanthosine 5'-phosphate + Ammonia <=> AMP + Diphosphate + GMP (R01230, EC 6.3.5.2). Catalysed by GMP synthase (glutamine-hydrolysing): GMPS (104011590). Alternatively: ATP + Xanthosine 5'-phosphate + L-Glutamine + H2O <=> AMP + Diphosphate + GMP + L-Glutamate (R01231, EC 6.3.5.2). Catalysed by GMP synthase (glutamine-hydrolysing): GMPS.
3) GMP <=> GDP. ATP + GMP <=> ADP + GDP (R00332, EC 2.7.4.8). Catalysed by guanylate kinase: GUK1 (104021731).
4) GDP <=> GTP. ATP + GDP <=> ADP + GTP (R00330, EC 2.7.4.6). Catalysed by nucleoside-diphosphate kinase: NME3, NME7, 104020694, 104020695; adenylate/nucleoside-diphosphate kinase: AK9.

[Reaction sequence 6]
1) UMP <=> UDP. ATP + UMP <=> ADP + UDP (R00158, EC 2.7.4.14). Catalysed by UMP-CMP kinase: CMPK1 (104015529); UMP-CMP kinase 2, mitochondrial: CMPK2 (104009161).
2) UDP <=> UTP. ATP + UDP <=> ADP + UTP (R00156, EC 2.7.4.6). Catalysed by nucleoside-diphosphate kinase: NME3, NME7, 104020694, 104020695; adenylate/nucleoside-diphosphate kinase: AK9.
3) UTP => CTP. ATP + UTP + Ammonia <=> ADP + Orthophosphate + CTP (R00571, EC 6.3.4.2). Catalysed by CTP synthase: CTPS1 (104015628), CTPS2 (104022527). Alternatively: ATP + UTP + L-Glutamine + H2O <=> ADP + Orthophosphate + CTP + L-Glutamate (R00573, EC 6.3.4.2). Catalysed by CTP synthase: CTPS1, CTPS2.
4) CTP <=> CDP. ATP + CDP <=> ADP + CTP (R00570, EC 2.7.4.6). Catalysed by nucleoside-diphosphate kinase: NME3, NME7, 104020694, 104020695; adenylate/nucleoside-diphosphate kinase: AK9.

[Reaction sequence 7]
1) GMP => Guanosine. GMP + H2O <=> Guanosine + Orthophosphate (R01227, EC 3.1.3.5). Catalysed by 5'-nucleotidase: 104010360, NT5C1B, NT5M, NT5C1A, NT5C, NT5C2; 5'-nucleotidase: NT5E.
2) Guanosine <=> Guanine. Guanosine + Orthophosphate <=> Guanine + alpha-D-Ribose 1-phosphate (R02147, EC 2.4.2.1). Catalysed by purine-nucleoside phosphorylase: PNP; purine-nucleoside/S-methyl-5'-thioadenosine phosphorylase / adenosine deaminase: LACC1.
3) Guanine => Xanthine. Guanine + H2O <=> Xanthine + Ammonia (R01676, EC 3.5.4.3). Catalysed by guanine deaminase: GDA (104020882).
4) Xanthine => Urate. Reaction R02103 (XDH), as in step 7 of reaction sequence 2. Alternatively: Reaction R02107 (XDH), as in step 7 of reaction sequence 2.

[Further reactions]
- ADP => AMP. ADP + H2O <=> AMP + Orthophosphate (R00122, EC 3.6.1.5). Catalysed by apyrase: ENTPD1 (104012854), ENTPD3 (104018481), ENTPD8 (104022425), 104022754, 104022765.
- Adenine <=> AMP. AMP + Diphosphate <=> Adenine + 5-Phospho-alpha-D-ribose 1-diphosphate (R00190, EC 2.4.2.7). Catalysed by adenine phosphoribosyltransferase: APRT (104023640).
- Hypoxanthine => IMP. IMP + Diphosphate <=> Hypoxanthine + 5-Phospho-alpha-D-ribose 1-diphosphate (R01132, EC 2.4.2.8). Catalysed by hypoxanthine phosphoribosyltransferase: HPRT1 (104012961), 104014500.
- GDP => GMP. GDP + H2O <=> GMP + Orthophosphate (R00328, EC 3.6.1.5, 3.6.1.6). Catalysed by apyrase: ENTPD1, ENTPD3, ENTPD8, 104022754, 104022765; ectonucleoside triphosphate diphosphohydrolase 5/6: ENTPD6 (104015795), ENTPD5 (104020984); soluble calcium-activated nucleotidase 1: CANT1 (104015047); ectonucleoside triphosphate diphosphohydrolase 4: ENTPD4 (104019528).
- GMP => IMP. IMP + Ammonia + NADP+ <=> GMP + NADPH + H+ (R01134, EC 1.7.1.7). Catalysed by GMP reductase: GMPR (104021810).
- Deoxyguanosine => dGMP. ATP + Deoxyguanosine <=> ADP + dGMP (R01967, EC 2.7.1.113). Catalysed by deoxycitidine/deoxyadenosine/deoxyguanosine kinase: DCK (104011376), 104018457.
- dGMP => Deoxyguanosine. dGMP + H2O <=> Deoxyguanosine + Orthophosphate (R01968, EC 3.1.3.5, 3.1.3.89). Catalysed by 5'-nucleotidase: 104010360, NT5C1B, NT5M, NT5C1A, NT5C, NT5C2; 5'-deoxynucleotidase: HDDC2 (104008912); 5'-nucleotidase: NT5E.
- Deoxyguanosine <=> Guanine. Deoxyguanosine + Orthophosphate <=> Guanine + 2-Deoxy-D-ribose 1-phosphate (R01969, EC 2.4.2.1). Catalysed by purine-nucleoside phosphorylase: PNP.
- Guanine => GMP. GMP + Diphosphate <=> Guanine + 5-Phospho-alpha-D-ribose 1-diphosphate (R01229, EC 2.4.2.8). Catalysed by hypoxanthine phosphoribosyltransferase: HPRT1, 104014500.
- dGMP <=> dGDP. ATP + dGMP <=> ADP + dGDP (R02090, EC 2.7.4.8). Catalysed by guanylate kinase: GUK1.
- CDP => CMP. CDP + H2O <=> CMP + Orthophosphate (R00514, EC 3.6.1.5). Catalysed by apyrase: ENTPD1, ENTPD3, ENTPD8, 104022754, 104022765.
- UMP => Uridine. UMP + H2O <=> Uridine + Orthophosphate (R00963, EC 3.1.3.5). Catalysed by 5'-nucleotidase: 104010360, NT5C1B, NT5M, NT5C1A, NT5C, NT5C2; 5'-nucleotidase: NT5E.
- Uridine => UMP. ATP + Uridine <=> ADP + UMP (R00964, EC 2.7.1.48). Catalysed by uridine kinase: 104009150, UCK2 (104010382), UCKL1 (104020033), UCK1 (104023273).
- Uridine => UMP. GTP + Uridine <=> GDP + UMP (R00968, EC 2.7.1.48). Catalysed by uridine kinase: 104009150, UCK2, UCKL1, UCK1.
- Uridine <=> Uracil. Uridine + Orthophosphate <=> Uracil + alpha-D-Ribose 1-phosphate (R01876, EC 2.4.2.3). Catalysed by uridine phosphorylase: UPP2 (104012369), UPP1 (104018875).
- CMP => Cytidine. CMP + H2O <=> Cytidine + Orthophosphate (R00511, EC 3.1.3.5, 3.1.3.91). Catalysed by 5'-nucleotidase: 104010360, NT5C1B, NT5M, NT5C1A, NT5C, NT5C2; 5'-nucleotidase: NT5E; 7-methylguanosine nucleotidase: NT5C3B (104009915), NT5C3A (104012081).
- Cytidine => CMP. ATP + Cytidine <=> ADP + CMP (R00513, EC 2.7.1.48). Catalysed by uridine kinase: 104009150, UCK2, UCKL1, UCK1.
- CMP <=> CDP. ATP + CMP <=> ADP + CDP (R00512, EC 2.7.4.14). Catalysed by UMP-CMP kinase: CMPK1; UMP-CMP kinase 2, mitochondrial: CMPK2.
- Cytidine => CMP. GTP + Cytidine <=> GDP + CMP (R00517, EC 2.7.1.48). Catalysed by uridine kinase: 104009150, UCK2, UCKL1, UCK1.
- Cytidine => Uridine. Cytidine + H2O <=> Uridine + Ammonia (R01878, EC 3.5.4.5). Catalysed by cytidine deaminase: CDA (104011212).
- dCMP => dUMP. dCMP + H2O <=> dUMP + Ammonia (R01663, EC 3.5.4.12). Catalysed by dCMP deaminase: DCTD (104021379).
- dUMP => dUDP. ATP + dUMP <=> ADP + dUDP (R02098, EC 2.7.4.9). Catalysed by dTMP kinase: DTYMK.
- dUMP => Deoxyuridine. dUMP + H2O <=> Deoxyuridine + Orthophosphate (R02102, EC 3.1.3.5, 3.1.3.89). Catalysed by 5'-nucleotidase: 104010360, NT5C1B, NT5M, NT5C1A, NT5C, NT5C2; 5'-deoxynucleotidase: HDDC2; 5'-nucleotidase: NT5E.
- Deoxyuridine => dUMP. ATP + Deoxyuridine <=> ADP + dUMP (R02099, EC 2.7.1.21). Catalysed by thymidine kinase: TK2 (104013256), TK1 (104018620).
- dCMP => Deoxycytidine. dCMP + H2O <=> Deoxycytidine + Orthophosphate (R01664, EC 3.1.3.5, 3.1.3.89). Catalysed by 5'-nucleotidase: 104010360, NT5C1B, NT5M, NT5C1A, NT5C, NT5C2; 5'-deoxynucleotidase: HDDC2; 5'-nucleotidase: NT5E.
- Deoxycytidine => dCMP. ATP + Deoxycytidine <=> ADP + dCMP (R01666, EC 2.7.1.74). Catalysed by deoxycitidine/deoxyadenosine/deoxyguanosine kinase: DCK, 104018457.
- dCMP <=> dCDP. ATP + dCMP <=> ADP + dCDP (R01665, EC 2.7.4.14). Catalysed by UMP-CMP kinase: CMPK1; UMP-CMP kinase 2, mitochondrial: CMPK2.
- Deoxycytidine => Deoxyuridine. Deoxycytidine + H2O <=> Deoxyuridine + Ammonia (R02485, EC 3.5.4.5). Catalysed by cytidine deaminase: CDA.
- dTMP => Thymidine. dTMP + H2O <=> Thymidine + Orthophosphate (R01569, EC 3.1.3.5, 3.1.3.89). Catalysed by 5'-nucleotidase: 104010360, NT5C1B, NT5M, NT5C1A, NT5C, NT5C2; 5'-deoxynucleotidase: HDDC2; 5'-nucleotidase: NT5E.
- Thymidine => dTMP. ATP + Thymidine <=> ADP + dTMP (R01567, EC 2.7.1.21). Catalysed by thymidine kinase: TK2, TK1.
- dTDP => dTMP. dTDP + H2O <=> dTMP + Orthophosphate (R02092, EC 3.6.1.5). Catalysed by apyrase: ENTPD1, ENTPD3, ENTPD8, 104022754, 104022765.
- dTTP => dTDP. dTTP + H2O <=> dTDP + Orthophosphate (R02095, EC 3.6.1.5). Catalysed by apyrase: ENTPD1, ENTPD3, ENTPD8, 104022754, 104022765.
- dTTP => dTMP. dTTP + H2O <=> dTMP + Diphosphate (R11323, EC 3.6.1.9, 3.6.1.-). Catalysed by ectonucleotide pyrophosphatase/phosphodiesterase family member 1/3: ENPP1 (104008898), ENPP3 (104008900); putative bifunctional nucleoside triphosphate pyrophosphatase / methyltransferase: ASMTL (104009845).
- Adenosine <=> AMP. ATP + Adenosine <=> ADP + AMP (R00185, EC 2.7.1.20). Catalysed by adenosine kinase: ADK (104016774).
- Adenosine <=> Adenine. Adenosine + Orthophosphate <=> Adenine + alpha-D-Ribose 1-phosphate (R01561, EC 2.4.2.1). Catalysed by purine-nucleoside phosphorylase: PNP; purine-nucleoside/S-methyl-5'-thioadenosine phosphorylase / adenosine deaminase: LACC1.
- Xanthine => Xanthosine 5'-phosphate. Xanthosine 5'-phosphate + Diphosphate <=> Xanthine + 5-Phospho-alpha-D-ribose 1-diphosphate (R02142, EC 2.4.2.8). Catalysed by hypoxanthine phosphoribosyltransferase: HPRT1, 104014500.
- Xanthosine 5'-phosphate => Xanthosine. Xanthosine 5'-phosphate + H2O <=> Xanthosine + Orthophosphate (R02719, EC 3.1.3.5). Catalysed by 5'-nucleotidase: 104010360, NT5C1B, NT5M, NT5C1A, NT5C, NT5C2; 5'-nucleotidase: NT5E.
- Xanthosine <=> Xanthine. Xanthosine + Orthophosphate <=> Xanthine + alpha-D-Ribose 1-phosphate (R02297, EC 2.4.2.1). Catalysed by purine-nucleoside phosphorylase: PNP.
- ATP => ADP. ATP + H2O <=> ADP + Orthophosphate (R00086, EC 3.6.1.15, 3.6.1.5, 3.6.1.-). Catalysed by adenosinetriphosphatase: ENTPD2 (104018374); apyrase: ENTPD1, ENTPD3, ENTPD8, 104022754, 104022765; nucleoside-triphosphatase: NTPCR (104018127).
- ATP => AMP. ATP + H2O <=> AMP + Diphosphate (R00087, EC 3.6.1.9). Catalysed by ectonucleotide pyrophosphatase/phosphodiesterase family member 1/3: ENPP1, ENPP3.
- GTP => GDP. GTP + H2O <=> GDP + Orthophosphate (R00335, EC 3.6.1.5). Catalysed by apyrase: ENTPD1, ENTPD3, ENTPD8, 104022754, 104022765.
- GTP => GMP. GTP + H2O <=> GMP + Diphosphate (R00426, EC 3.6.1.9). Catalysed by ectonucleotide pyrophosphatase/phosphodiesterase family member 1/3: ENPP1, ENPP3.
- UTP => UDP. UTP + H2O <=> UDP + Orthophosphate (R00159, EC 3.6.1.5). Catalysed by apyrase: ENTPD1, ENTPD3, ENTPD8, 104022754, 104022765.
- UTP => UMP. UTP + H2O <=> UMP + Diphosphate (R00662, EC 3.6.1.9, 3.6.1.-). Catalysed by ectonucleotide pyrophosphatase/phosphodiesterase family member 1/3: ENPP1, ENPP3; putative bifunctional nucleoside triphosphate pyrophosphatase / methyltransferase: ASMTL.
- CTP => CMP. CTP + H2O <=> CMP + Diphosphate (R00515, EC 3.6.1.9, 3.6.1.-). Catalysed by ectonucleotide pyrophosphatase/phosphodiesterase family member 1/3: ENPP1, ENPP3; putative bifunctional nucleoside triphosphate pyrophosphatase / methyltransferase: ASMTL.
- CTP => CDP. CTP + H2O <=> CDP + Orthophosphate (R00569, EC 3.6.1.5). Catalysed by apyrase: ENTPD1, ENTPD3, ENTPD8, 104022754, 104022765.
- XTP => Xanthosine 5'-phosphate. XTP + H2O <=> Xanthosine 5'-phosphate + Diphosphate (R02720, EC 3.6.1.66). Catalysed by XTP/dITP diphosphohydrolase: ITPA (104010440).
- dIDP <=> dITP. ATP + dIDP <=> ADP + dITP (R03530, EC 2.7.4.6). Catalysed by nucleoside-diphosphate kinase: NME3, NME7, 104020694, 104020695; adenylate/nucleoside-diphosphate kinase: AK9.
- dITP => 2'-Deoxyinosine 5'-phosphate. dITP + H2O <=> 2'-Deoxyinosine 5'-phosphate + Diphosphate (R03531, EC 3.6.1.66). Catalysed by XTP/dITP diphosphohydrolase: ITPA.
- 2'-Deoxyinosine 5'-phosphate => Deoxyinosine. 2'-Deoxyinosine 5'-phosphate + H2O <=> Deoxyinosine + Orthophosphate (R12958, EC 3.1.3.5, 3.1.3.89). Catalysed by 5'-nucleotidase: 104010360, NT5C1B, NT5M, NT5C1A, NT5C, NT5C2; 5'-deoxynucleotidase: HDDC2; 5'-nucleotidase: NT5E.
- Deoxyinosine <=> Hypoxanthine. Deoxyinosine + Orthophosphate <=> Hypoxanthine + 2-Deoxy-D-ribose 1-phosphate (R02748, EC 2.4.2.1). Catalysed by purine-nucleoside phosphorylase: PNP.
- ITP => IDP. ITP + H2O <=> IDP + Orthophosphate (R00719, EC 3.6.1.5). Catalysed by apyrase: ENTPD1, ENTPD3, ENTPD8, 104022754, 104022765.
- IDP <=> ITP. ATP + IDP <=> ADP + ITP (R00722, EC 2.7.4.6). Catalysed by nucleoside-diphosphate kinase: NME3, NME7, 104020694, 104020695; adenylate/nucleoside-diphosphate kinase: AK9.
- IDP => IMP. IDP + H2O <=> IMP + Orthophosphate (R00961, EC 3.6.1.5, 3.6.1.6). Catalysed by apyrase: ENTPD1, ENTPD3, ENTPD8, 104022754, 104022765; ectonucleoside triphosphate diphosphohydrolase 5/6: ENTPD6, ENTPD5; soluble calcium-activated nucleotidase 1: CANT1; ectonucleoside triphosphate diphosphohydrolase 4: ENTPD4.
- dAMP <=> dADP. ATP + dAMP <=> ADP + dADP (R01547, EC 2.7.4.3). Catalysed by adenylate kinase: AK4, AK7, AK5, AK2, AK1, AK8; adenylate kinase: AK6; adenylate/nucleoside-diphosphate kinase: AK9.
- dAMP => Deoxyadenosine. dAMP + H2O <=> Deoxyadenosine + Orthophosphate (R02088, EC 3.1.3.5, 3.1.3.89). Catalysed by 5'-nucleotidase: 104010360, NT5C1B, NT5M, NT5C1A, NT5C, NT5C2; 5'-deoxynucleotidase: HDDC2; 5'-nucleotidase: NT5E.
- Deoxyadenosine => dAMP. ATP + Deoxyadenosine <=> ADP + dAMP (R02089, EC 2.7.1.76). Catalysed by deoxycitidine/deoxyadenosine/deoxyguanosine kinase: DCK, 104018457.
- Deoxyadenosine => Deoxyinosine. Deoxyadenosine + H2O <=> Deoxyinosine + Ammonia (R02556, EC 3.5.4.4). Catalysed by adenosine deaminase: ADA; adenosine deaminase CECR1: ADA2.
- Deoxyadenosine <=> Adenine. Deoxyadenosine + Orthophosphate <=> Adenine + 2-Deoxy-D-ribose 1-phosphate (R02557, EC 2.4.2.1). Catalysed by purine-nucleoside phosphorylase: PNP.

Name of this pathway: Nucleotide metabolism - Nipponia nippon (crested ibis)
KEGG pathway nni01232
Class: Pathway map

[Modules complete in this genome]
- Adenine ribonucleotide biosynthesis, IMP => ADP,ATP (M00049)
- Guanine ribonucleotide biosynthesis, IMP => GDP,GTP (M00050)
- Pyrimidine ribonucleotide biosynthesis, UMP => UDP/UTP,CDP/CTP (M00052)
- Deoxyribonucleotide biosynthesis, ADP/GDP/CDP/UDP => dATP/dGTP/dCTP/dUTP (M00053)
- Pyrimidine deoxyribonucleotide biosynthesis, UDP => dTTP (M00938)
- Guanine ribonucleotide degradation, GMP => Urate (M00959)
- Adenine ribonucleotide degradation, AMP => Urate (M00958)
